Glycolysis / gluconeogenesis in Saccharomyces cerevisiae S288C
Subsystem of The Consensus Genome-Scale Metabolic Model of Yeast (hongzhonglu/digital_cell_course), a genome-scale metabolic model of Saccharomyces cerevisiae S288C. It holds 30 reactions and 41 genes.

- acetaldehyde + H+ + NADH -> ethanol + NAD in the mitochondrion. mitochondrial alcohol dehydrogenase (EC 1.1.1.1), encoded by ADH4 [YGL256W] or ADH3 [YMR083W]. PMID 12499363.
- acetaldehyde + H2O + NAD -> acetate + 2 H+ + NADH in the mitochondrion. aldehyde dehydrogenase (acetylaldehyde, NAD) (EC 1.2.1.5), encoded by ALD4 [YOR374W]. PMID 15256563.
- D-fructose 1-phosphate <-> D-glyceraldehyde + dihydroxyacetone phosphate in the cytoplasm. D-fructose 1-phosphate D-glyceraldehyde-3-phosphate-lyase (EC 4.1.2.13), encoded by FBA1 [YKL060C].
- D-fructose 1,6-bisphosphate <-> dihydroxyacetone phosphate + glyceraldehyde 3-phosphate in the cytoplasm. fructose-bisphosphate aldolase (EC 4.1.2.13), encoded by FBA1 [YKL060C]. PMID 8435847.
- sedoheptulose 1,7-bisphosphate <-> D-erythrose 4-phosphate + dihydroxyacetone phosphate in the cytoplasm. sedoheptulose 1,7-bisphosphate D-glyceraldehyde-3-phosphate-lyase (EC 4.1.2.13), encoded by FBA1 [YKL060C].
- dihydroxyacetone phosphate <-> glyceraldehyde 3-phosphate in the cytoplasm. triose-phosphate isomerase (EC 5.3.1.1), encoded by TPI1 [YDR050C]. PMID 6759603.
- glyceraldehyde 3-phosphate + NAD + phosphate <-> 1,3-bisphospho-D-glycerate + H+ + NADH in the cytoplasm. glyceraldehyde-3-phosphate dehydrogenase (EC 1.2.1.12), encoded by TDH3 [YGR192C] or TDH1 [YJL052W] or TDH2 [YJR009C]. PMID 3905788.
- 1,3-bisphospho-D-glycerate <-> 2,3-bisphospho-D-glyceric acid + H+ in the cytoplasm. diphosphoglyceromutase (EC 5.4.2.11), encoded by GPM1 [YKL152C]. PMID 6313356.
- 1,3-bisphospho-D-glycerate + ADP <-> 3-phosphonato-D-glycerate(3-) + ATP in the cytoplasm. phosphoglycerate kinase (EC 2.7.2.3), encoded by PGK1 [YCR012W]. PMID 6347186.
- 3-phosphonato-D-glycerate(3-) <-> 2-phospho-D-glyceric acid in the cytoplasm. phosphoglycerate mutase (EC 5.4.2.11), encoded by YOR283W or GPM1 [YKL152C]. PMID 3033435.
- 2-phospho-D-glyceric acid <-> H2O + phosphoenolpyruvate in the cytoplasm. enolase (EC 4.2.1.11), encoded by ERR2 [YPL281C] or ENO1 [YGR254W] or ENO2 [YHR174W] or ERR3 [YMR323W] or ERR1 [YOR393W]. PMID 7520111.
- ADP + H+ + phosphoenolpyruvate -> ATP + pyruvate in the cytoplasm. pyruvate kinase (EC 2.7.1.40), encoded by CDC19 [YAL038W] or PYK2 [YOR347C]. PMID 6185493.
- H+ + pyruvate -> acetaldehyde + CO2 in the cytoplasm. pyruvate decarboxylase (EC 4.1.1.-, 4.1.1.1, 4.1.1.43, 4.1.1.74), encoded by PDC6 [YGR087C] or PDC1 [YLR044C] or PDC5 [YLR134W].
- acetaldehyde + H2O + NADP(+) -> acetate + 2 H+ + NADPH in the cytoplasm. aldehyde dehydrogenase (acetaldehyde, NADP) (EC 1.2.1.4), encoded by ALD6 [YPL061W]. PMID 15256563.
- acetaldehyde + H+ + pyruvate -> (R)-acetoin + CO2 in the cytoplasm. pyruvate decarboxylase (acetoin-forming) (EC 4.1.1.-, 4.1.1.1, 4.1.1.43, 4.1.1.74), encoded by PDC6 [YGR087C] or PDC1 [YLR044C] or PDC5 [YLR134W]. PMID 12902239.
- acetaldehyde + H+ + NADH -> ethanol + NAD in the cytoplasm. alcohol dehydrogenase, (acetaldehyde to ethanol) (EC 1.1.1.1), encoded by ADH5 [YBR145W] or ADH1 [YOL086C]. PMID 12499363.
- acetaldehyde + H2O + NAD -> acetate + 2 H+ + NADH in the cytoplasm. acetaldehyde dehydrogenase (EC 1.2.1.3), encoded by HFD1 [YMR110C] or ALD2 [YMR170C] or ALD5 [YER073W] or ALD4 [YOR374W]. MetaNetX ID curated (PR #220) | KEGG ID curated (PR #220) | model.S(601,851) curated (PR #222)
- ATP + D-fructose -> ADP + D-fructose 6-phosphate + H+ in the cytoplasm. hexokinase (D-fructose:ATP) (EC 2.7.1.1), encoded by NGK1 [YLR446W] or HXK1 [YFR053C] or HXK2 [YGL253W].
- D-glucose 6-phosphate <-> D-fructose 6-phosphate in the cytoplasm. glucose-6-phosphate isomerase (EC 5.3.1.9), encoded by PGI1 [YBR196C]. PMID 8435847. alternative MetaNetX ID MNXR130328 (PR #220)
- ATP + D-fructose 6-phosphate -> ADP + D-fructose 1,6-bisphosphate + H+ in the cytoplasm. phosphofructokinase (EC 2.7.1.11), encoded by PFK1 [YGR240C] and PFK2 [YMR205C]. PMID 3007939.
- ATP + D-glucose -> ADP + D-glucose 6-phosphate + H+ in the cytoplasm. hexokinase (D-glucose:ATP) (EC 2.7.1.1, 2.7.1.2), encoded by NGK1 [YLR446W] or GLK1 [YCL040W] or HXK1 [YFR053C] or HXK2 [YGL253W] or EMI2 [YDR516C]. PMID 6394965.
- ATP + D-mannose -> ADP + D-mannose 6-phosphate + H+ in the cytoplasm. hexokinase (D-mannose:ATP) (EC 2.7.1.1), encoded by NGK1 [YLR446W] or HXK1 [YFR053C] or HXK2 [YGL253W].
- ATP + sedoheptulose 7-phosphate -> ADP + H+ + sedoheptulose 1,7-bisphosphate in the cytoplasm. phosphofructokinase (s7p) (EC 2.7.1.11), encoded by PFK1 [YGR240C] and PFK2 [YMR205C].
- CoA + NAD + pyruvate -> acetyl-CoA + CO2 + NADH in the mitochondrion. pyruvate dehydrogenase (EC 1.2.4.1, 1.8.1.4, 2.3.1.12), encoded by PDB1 [YBR221C] and PDA1 [YER178W] and LPD1 [YFL018C] and PDX1 [YGR193C] and LAT1 [YNL071W]. PMID 8433986.
- ATP + D-fructose -> ADP + H+ + beta-D-Fructose 6-phosphate in the cytoplasm. ATP:D-fructose 6-phosphotransferase (EC 2.7.1.1), encoded by NGK1 [YLR446W]. added after new annotation (PR #142)
- ATP + beta-D-Glucose -> ADP + H+ + beta-D-Glucose 6-phosphate in the cytoplasm. ATP:beta-D-glucose 6-phosphotransferase (EC 2.7.1.1), encoded by NGK1 [YLR446W]. added after new annotation (PR #142)
- alpha-D-Glucose 6-phosphate <-> beta-D-Glucose 6-phosphate in the cytoplasm. alpha-D-Glucose 6-phosphate ketol-isomerase (EC 5.1.3.15), encoded by YMR099C. added after new annotation (PR #142)
- ATP + alpha-D-Glucose -> ADP + H+ + alpha-D-Glucose 6-phosphate in the cytoplasm. ATP:alpha-D-glucose 6-phosphotransferase (EC 2.7.1.1), encoded by NGK1 [YLR446W]. added after new annotation (PR #142)
- ATP + D-Glucosamine -> ADP + alpha-D-glucosamine 6-phosphate + H+ in the cytoplasm. ATP:D-glucosamine 6-phosphotransferase (EC 2.7.1.1), encoded by NGK1 [YLR446W]. added after new annotation (PR #142)
- ATP + beta-D-Fructose -> ADP + H+ + beta-D-Fructose 6-phosphate in the cytoplasm. ATP:D-fructose 6-phosphotransferase (EC 2.7.1.1), encoded by NGK1 [YLR446W]. added after new annotation (PR #142)

Genes: ADH4, ADH3, ALD6, ALD4, FBA1, GPM1, ERR2, ENO1, ENO2, ERR3, ERR1, PGI1, TDH3, TDH1, TDH2, NGK1, HXK1, HXK2, GLK1, EMI2, PFK1, PFK2, PGK1, YOR283W, PDC6, PDC1, PDC5, PDB1, PDA1, LPD1, PDX1, LAT1, CDC19, PYK2, TPI1, ADH5, ADH1, HFD1, ALD2, ALD5, YMR099C